Pathway: Vancomycin resistance - Klebsiella pneumoniae 32192
KEGG pathway kpne01502
Organism: Klebsiella pneumoniae 32192 (Prokaryotes > Bacteria > Enterobacteria > Klebsiella)
Projected from a reference pathway through KEGG orthologs, so not all of it need apply to this organism.
Class: Human Diseases > Drug resistance: antimicrobial

Vancomycin (VCM) is a glycopeptide antibiotic agent that inhibits the synthesis of peptidolgycan in the production of bacterial cell walls. It is active in most Gram-positive bacteria and acts by binding to the D-Ala-D-Ala C-terminus of pentapeptide, thus blocking the addition of subunits to the peptidoglycan backbone. The resistance to VCM was first described among enterococci in the late 1980s in Europe. Subsequently, vancomycin-resistant enteococci (VRE) have been observed in many countries. The genes encoding resistance are carried on plasmids that can tranfer themselves from cell to cell and on tranponsons that can jump from plamids to the chromosome. Up to now, at least six resistance operon types are characterized, namely VanA, VanB, VanC, VanD, VanE and VanG. The VanA and VanB operons are detected on plasmids or in the chromosome, whereas the rest are found in the chromosome. In addition, Streptomyces, which is non-pathogenic, non-glycopeptide-producing actinomycete, also shows high-level resistance to VCM. In Streptomyces, novel genes (vanK and vanJ) are characterized with no counterparts found in the resistance clusters of pathogenic bacteria. The expression of vancomycin resistance pathway is induced by the VanS-VanR two component system, and D-Ala-D-Lac or D-Ala-D-Ser dipsipeptides are formed in place of D-Ala-D-Ala dipeptide. Thus, VCM cannot bind to pentadepsipeptide[D-Lac] or pentadepsipeptide[D-Ser]. The D-Ala-D-Lac variation shows high levels of resistance to VCM, especially in VanA type, wheras the D-Ala-D-Ser variation shows low levels of resistance. The modified pepidoglycan can interact with cross-linking enzymes (PBPs), thus cell wall is successfully formed.

Genes:
  ddl (KU54_022420): D-alanine--D-alanine ligase [K01921; EC 6.3.2.4]
  KU54_021160: D-alanine--D-alanine ligase [K01921; EC 6.3.2.4]
  KU54_009795: alanine racemase [K01775; EC 5.1.1.1]
  alr (KU54_025200): alanine racemase [K01775; EC 5.1.1.1]
  murF (KU54_022450): UDP-N-acetylmuramoyl-tripeptide--D-alanyl-D-alanine ligase [K01929; EC 6.3.2.10]
  mraY (KU54_022445): phospho-N-acetylmuramoyl-pentapeptide-transferase [K01000; EC 2.7.8.13]
  murG (KU54_022430): UDP-diphospho-muramoylpentapeptide beta-N-acetylglucosaminyltransferase [K02563; EC 2.4.1.227]
